Organism: Saccharomyces cerevisiae S288C
Source: YMDB

Reactions of these enzymes among the pathway's metabolites:
1. PA(10:0/20:1(13Z)) + Hydrogen Ion + Cytidine triphosphate => Pyrophosphate + CDP-DG(10:0/20:1(13Z)); enzyme: Phosphatidate cytidylyltransferase (CDS1), Phosphatidate cytidylyltransferase, mitochondrial (TAM41)
2. CDP-DG(10:0/20:1(13Z)) + Glycerol 3-phosphate => PGP(10:0/20:1(13Z)) + Hydrogen Ion + Cytidine monophosphate; enzyme: CDP-diacylglycerol--glycerol-3-phosphate 3-phosphatidyltransferase (PGS1)
3. PGP(10:0/20:1(13Z)) + Water => Phosphate + PG(10:0/20:1(13Z)); enzyme: Phosphatidylglycerophosphatase GEP4, mitochondrial (GEP4)
4. PG(10:0/20:1(13Z)) + CDP-DG(20:1(13Z)/22:0) => Cytidine monophosphate + Hydrogen Ion + CL(10:0/20:1(13Z)/20:1(13Z)/22:0); enzyme: Cardiolipin synthase (CRD1)
5. CL(10:0/20:1(13Z)/20:1(13Z)/22:0) => 1-MLCL(0:0/16:0/16:0/16:0); enzyme: Cld1p (N1P9W4)
6. 2-MLCL(16:0/16:0/16:0/0:0) => CL(10:0/20:1(13Z)/20:1(13Z)/22:0); enzyme: Taz1p (N1NWI7)

Proteins:
Probable 1-acyl-sn-glycerol-3-phosphate acyltransferase (SLC1, YDL052C, P33333); Glycerol-3-phosphate O-acyltransferase 1 (GPT1, YBL011W, P32784); Glycerol-3-phosphate O-acyltransferase 2 (GPT2, YKR067W, P36148); Lysophospholipid acyltransferase (ALE1, YOR175C, Q08548); CDP-diacylglycerol--glycerol-3-phosphate 3-phosphatidyltransferase (PGS1, YCL004W, P25578); Phosphatidate cytidylyltransferase (CDS1, YBR029C, P38221); Cardiolipin synthase (CRD1, YDL142C, Q07560); Lipase 5 (TGL5, YOR081C, Q12043); Lipase 4 (TGL4, YKR089C, P36165); Phosphatidylglycerophosphatase GEP4, mitochondrial (GEP4, YHR100C, P38812); Taz1p (N1NWI7); Cld1p (N1P9W4); Mitochondrial distribution and morphology protein 35 (MDM35, YKL053C-A, O60200); Mitochondrial distribution and morphology protein 10 (MDM10, YAL010C, P18409); Maintenance of mitochondrial morphology protein 1 (MMM1, YLL006W, P41800); Mitochondrial distribution and morphology protein 34 (MDM34, YGL219C, P53083); Phosphatidate cytidylyltransferase, mitochondrial (TAM41, YGR046W, P53230); Protein UPS1, mitochondrial (UPS1, YLR193C, Q05776); Lysophosphatidic acid:oleoyl-CoA acyltransferase 1 (LOA1, YPR139C, Q06508); Mitochondrial distribution and morphology protein 12 (MDM12, YOL009C, Q92328)

Metabolites:
Coenzyme A; Glycerol 3-phosphate; Pyrophosphate; LPA(16:0/0:0); Cytidine triphosphate; Palmityl-CoA; Dihydroxyacetone phosphate; Cytidine monophosphate; NADPH; NADP; hexadec-2-enoyl-CoA; palmitoyl-CoA; hydron; water; phosphate; PA(16:0/16:1(9Z)); CL(10:0/20:1(13Z)/20:1(13Z)/22:0); 1-MLCL(0:0/16:0/16:0/16:0); 2-MLCL(16:0/16:0/16:0/0:0); CDP-DG(10:0/20:1(13Z)); CDP-DG(20:1(13Z)/22:0); PA(10:0/20:1(13Z)); PGP(10:0/20:1(13Z)); PG(10:0/20:1(13Z)); Glycerone phosphate

Pathway: Cardiolipin Biosynthesis CL(10:0/20:1(13Z)/20:1(13Z)/22:0) (PW005848)